A KEGG organism pathway
Organism: Aeromonas sp. ASNIH5 (Prokaryotes > Bacteria > other Gammaproteobacteria > Aeromonas)
Genes are placed on KEGG's reference pathway by orthology. The organism may not use every step.

## Reaction sequence 1
(1) L-Glutamate => 4-Aminobutanoate. L-Glutamate <=> 4-Aminobutanoate + CO2 (R00261, EC 4.1.1.15). Catalysed by glutamate decarboxylase: C2U30_09980.
(2) 4-Aminobutanoate <=> Succinate semialdehyde. 4-Aminobutanoate + 2-Oxoglutarate <=> Succinate semialdehyde + L-Glutamate (R01648, EC 2.6.1.19). Catalysed by 4-aminobutyrate aminotransferase / (S)-3-amino-2-methylpropionate transaminase / 5-aminovalerate transaminase: gabT (C2U30_21190).
(3) Succinate semialdehyde => Succinate. Succinate semialdehyde + NAD+ + H2O <=> Succinate + NADH + H+ (R00713, EC 1.2.1.16). Catalysed by succinate-semialdehyde dehydrogenase / glutarate-semialdehyde dehydrogenase: gabD (C2U30_21195). Alternatively: Succinate semialdehyde + NADP+ + H2O <=> Succinate + NADPH + H+ (R00714, EC 1.2.1.16, 1.2.1.79). Catalysed by succinate-semialdehyde dehydrogenase / glutarate-semialdehyde dehydrogenase: gabD.

## Further reactions
* Acetyl-CoA <=> Acetoacetyl-CoA. 2 Acetyl-CoA <=> CoA + Acetoacetyl-CoA (R00238, EC 2.3.1.9). Catalysed by acetyl-CoA C-acetyltransferase: C2U30_03390, C2U30_14280.
* (S)-3-Hydroxy-3-methylglutaryl-CoA => Acetoacetate + Acetyl-CoA. (S)-3-Hydroxy-3-methylglutaryl-CoA <=> Acetyl-CoA + Acetoacetate (R01360, EC 4.1.3.4). Catalysed by hydroxymethylglutaryl-CoA lyase: C2U30_03840.
* Acetoacetate => Acetoacetyl-CoA. ATP + Acetoacetate + CoA <=> AMP + Diphosphate + Acetoacetyl-CoA (R01357, EC 6.2.1.16). Catalysed by acetoacetyl-CoA synthetase: C2U30_15010.
* Succinate <=> Fumarate. Quinone + Succinate <=> Hydroquinone + Fumarate (R02164, EC 1.3.5.1). Catalysed by succinate dehydrogenase flavoprotein subunit: C2U30_04405; succinate dehydrogenase iron-sulfur subunit: sdhB (C2U30_04400); succinate dehydrogenase cytochrome b subunit: C2U30_04415; succinate dehydrogenase membrane anchor subunit: sdhD (C2U30_04410); succinate dehydrogenase flavoprotein subunit: C2U30_08000; succinate dehydrogenase iron-sulfur subunit: C2U30_08005; succinate dehydrogenase subunit C: C2U30_08010; succinate dehydrogenase subunit D: C2U30_08015.
* Pyruvate => Acetyl-CoA. Acetyl-CoA + Formate <=> CoA + Pyruvate (R00212, EC 2.3.1.54). Catalysed by formate C-acetyltransferase: pflB (C2U30_04315).
* Pyruvate => (S)-2-Acetolactate. (S)-2-Acetolactate + CO2 <=> 2 Pyruvate (R00226, EC 2.2.1.6). Catalysed by acetolactate synthase I/II/III large subunit: C2U30_18895, C2U30_13370; acetolactate synthase I/III small subunit: C2U30_18905; acetolactate synthase II small subunit: C2U30_13365.
* (R)-Acetoin <=> (R,R)-Butane-2,3-diol. (R,R)-Butane-2,3-diol + NAD+ <=> (R)-Acetoin + NADH + H+ (R02946, EC 1.1.1.4). Catalysed by meso-butanediol dehydrogenase / (S,S)-butanediol dehydrogenase / diacetyl reductase: C2U30_12300.
* Diacetyl => (R)-Acetoin. (R)-Acetoin + NAD+ <=> Diacetyl + NADH + H+ (R02855, EC 1.1.1.303). Catalysed by meso-butanediol dehydrogenase / (S,S)-butanediol dehydrogenase / diacetyl reductase: C2U30_12300.
* Diacetyl => (S)-Acetoin. Diacetyl + NADH + H+ <=> (S)-Acetoin + NAD+ (R09078, EC 1.1.1.304). Catalysed by meso-butanediol dehydrogenase / (S,S)-butanediol dehydrogenase / diacetyl reductase: C2U30_12300.
* (S)-Acetoin <=> (S,S)-Butane-2,3-diol. (S,S)-Butane-2,3-diol + NAD+ <=> (S)-Acetoin + NADH + H+ (R03707, EC 1.1.1.76). Catalysed by meso-butanediol dehydrogenase / (S,S)-butanediol dehydrogenase / diacetyl reductase: C2U30_12300.
* Pyruvate => Acetyl-CoA. 2 Reduced ferredoxin + Acetyl-CoA + CO2 + 2 H+ <=> 2 Oxidized ferredoxin + Pyruvate + CoA (R01196, EC 1.2.7.1). Catalysed by pyruvate-ferredoxin/flavodoxin oxidoreductase: nifJ (C2U30_06540).
* Butanal => Butanoyl-CoA. Butanal + CoA + NAD+ <=> Butanoyl-CoA + NADH + H+ (R01172, EC 1.2.1.10). Catalysed by acetaldehyde dehydrogenase / alcohol dehydrogenase: C2U30_05270.
* Crotonoyl-CoA => Butanoyl-CoA. Butanoyl-CoA + NAD+ <=> Crotonoyl-CoA + NADH + H+ (R01171, EC 1.3.1.44). Catalysed by enoyl-[acyl-carrier protein] reductase / trans-2-enoyl-CoA reductase (NAD+): C2U30_13715, C2U30_05340.
* Crotonoyl-CoA <=> (S)-3-Hydroxybutanoyl-CoA. (S)-3-Hydroxybutanoyl-CoA <=> Crotonoyl-CoA + H2O (R03026, EC 4.2.1.17). Catalysed by 3-hydroxyacyl-CoA dehydrogenase / enoyl-CoA hydratase / 3-hydroxybutyryl-CoA epimerase: fadJ (C2U30_03325); 3-hydroxyacyl-CoA dehydrogenase / enoyl-CoA hydratase / 3-hydroxybutyryl-CoA epimerase / enoyl-CoA isomerase: fadB (C2U30_15005).
* (S)-3-Hydroxybutanoyl-CoA <=> Acetoacetyl-CoA. (S)-3-Hydroxybutanoyl-CoA + NAD+ <=> Acetoacetyl-CoA + NADH + H+ (R01975, EC 1.1.1.35). Catalysed by 3-hydroxyacyl-CoA dehydrogenase / enoyl-CoA hydratase / 3-hydroxybutyryl-CoA epimerase: fadJ; 3-hydroxyacyl-CoA dehydrogenase / enoyl-CoA hydratase / 3-hydroxybutyryl-CoA epimerase / enoyl-CoA isomerase: fadB.
* (S)-3-Hydroxybutanoyl-CoA <=> (R)-3-Hydroxybutanoyl-CoA (R03276, EC 5.1.2.3). Catalysed by 3-hydroxyacyl-CoA dehydrogenase / enoyl-CoA hydratase / 3-hydroxybutyryl-CoA epimerase: fadJ; 3-hydroxyacyl-CoA dehydrogenase / enoyl-CoA hydratase / 3-hydroxybutyryl-CoA epimerase / enoyl-CoA isomerase: fadB.
* meso-2,3-Butanediol <=> (R)-Acetoin. meso-2,3-Butanediol + NAD+ <=> (R)-Acetoin + NADH + H+ (R10505, EC 1.1.1.-). Catalysed by meso-butanediol dehydrogenase / (S,S)-butanediol dehydrogenase / diacetyl reductase: C2U30_12300.

## Compounds on the reference map, across all species
Pyruvate; Acetyl-CoA; L-Glutamate; 2-Oxoglutarate; Succinate; Succinyl-CoA; Fumarate; Methanol; Butanoyl-CoA; Acetoacetate; Acetone; Succinate semialdehyde; Butanoic acid; Acetoacetyl-CoA; 4-Aminobutanoate; (S)-3-Hydroxy-3-methylglutaryl-CoA; (R)-Malate; Diacetyl; (R)-Acetoin; Crotonoyl-CoA; 4-Hydroxybutanoic acid; (R)-3-Hydroxybutanoate; (S)-3-Hydroxybutanoyl-CoA; Maleic acid; Butanal; (S)-Acetoin; Propan-2-ol; Vinylacetyl-CoA; Glutaconyl-1-CoA; Butanoylphosphate; 2-Hydroxyglutarate; (R,R)-Butane-2,3-diol; (S,S)-Butane-2,3-diol; 2-Hydroxyglutaryl-CoA; (R)-3-Hydroxybutanoyl-CoA; (R)-3-((R)-3-Hydroxybutanoyloxy)butanoate; (S)-2-Acetolactate; 1-Butanol; Poly-beta-hydroxybutyrate; 3-Butynoate; 3-Butyn-1-al; 3-Butyn-1-ol; 4-Hydroxybutyryl-CoA; Methyl acetate; meso-2,3-Butanediol; Propane; Butane

Name of this pathway: Butanoate metabolism - Aeromonas sp. ASNIH5
KEGG pathway aes00650
Class: Metabolism > Carbohydrate metabolism

## Modules complete in this genome
* GABA (gamma-Aminobutyrate) shunt (M00027)

## Related pathways
* Glycolysis / Gluconeogenesis; Citrate cycle (TCA cycle); Alanine, aspartate and glutamate metabolism; Arginine and proline metabolism; Pyruvate metabolism; Vitamin B6 metabolism
